BiGGr 562_50217: Nucleotide Metabolism
Organism: Escherichia coli (genome 562.50217)
9 reactions and 9 genes.
The model file names no subsystems; reactions are grouped by the subsystem or pathway that their identifiers have in BiGG, VMH, KEGG or MetaCyc, so a group may be only a fragment of its pathway.

1. cytidine kinase (GTP) (CYTDK2_1)
   cytidine + GTP(4-) => cytidine 5'-monophosphate(2-) + GDP(3-) + hydron  (cytosol)
   Genes: CPHJICIB_03385
   Rhea 28162

2. deoxyuridine phosphorylase (DURIPP_1)
   2'-deoxyuridine + phosphate <=> 2-deoxy-alpha-D-ribose 1-phosphate(2-) + uracil  (cytosol)
   Genes: CPHJICIB_00894 or CPHJICIB_00892
   Rhea 22824

3. purine-nucleoside phosphorylase (Deoxyadenosine) (PUNP2_1)
   2'-deoxyadenosine + phosphate <=> 2-deoxy-alpha-D-ribose 1-phosphate(2-) + adenine  (cytosol)
   Genes: CPHJICIB_00892
   Rhea 27742

4. uridine kinase (ATP:Uridine) (URIK1_1)
   ATP(4-) + uridine => ADP(3-) + hydron + uridine 5'-monophosphate(2-)  (cytosol)
   Genes: CPHJICIB_03385
   Rhea 16825

5. Nucleoside triphosphate pyrophosphorylase (gtp) (NTPP2_1)
   GTP(4-) + H2O => guanosine 5'-monophosphate(2-) + hydron + diphosphate(3-)  (cytosol)
   Genes: CPHJICIB_00777 or CPHJICIB_02552
   Rhea 29391

6. ADPribose diphosphatase (ADPRDP_1)
   ADP-D-ribose(2-) + H2O => adenosine 5'-monophosphate(2-) + 2 hydron + D-ribofuranose 5-phosphate(2-)  (cytosol)
   Genes: CPHJICIB_01943 or CPHJICIB_02286
   Rhea 10412

7. Nucleoside triphosphate pyrophosphorylase (itp) (NTPP9_1)
   H2O + ITP(4-) => hydron + IMP(2-) + diphosphate(3-)  (cytosol)
   Genes: CPHJICIB_02387
   Rhea 29399

8. Nucleoside triphosphate pyrophosphorylase (xtp) (NTPP11_1)
   H2O + XTP(4-) => hydron + diphosphate(3-) + 5'-xanthylate(2-)  (cytosol)
   Genes: CPHJICIB_02387
   Rhea 28610

9. pyridoxamine kinase (ATPX5P)
   ATP(4-) + pyridoxaminium(1+) => ADP(3-) + hydron + pyridoxamine 5'-phosphate(1-)  (cytosol)
   Genes: CPHJICIB_02912
   Rhea 25104

Genes: CPHJICIB_03385, CPHJICIB_00894, CPHJICIB_00892, CPHJICIB_00777, CPHJICIB_02552, CPHJICIB_01943, CPHJICIB_02286, CPHJICIB_02387, CPHJICIB_02912